360807.0 (lanl/friendlyNets): Exchange and demand reactions
Organism: Roseburia inulinivorans
81 reactions.

Boundary reactions, extracellular space, both ways: H+; Fumarate; Galactose; Succinate; L-methionine R-oxide; Pb; Salicin; Cd2+; Cbl; GLUM; D-Fructose; L-Glutamate; Na+; Ca2+; Cu2+; L-Leucine; D-Mannitol; Cys-Gly; NH3; Ni2+; Maltose; K+; Phosphate; L-Methionine; Sucrose; Melibiose; Dulcose; Spermidine; Xylose; D-Methionine; L-Aspartate; N-Acetyl-D-glucosamine; Gly-Cys; Ursin; Putrescine; XAN; Riboflavin; Amylotriose; Sorbitol; D-Mannose; Fe2+; Zn2+; Co2+; L-Methionine S-oxide; Hg2+; D-Glucose; TRHL; Mg; Sulfate; Maltohexaose; L-Isoleucine; BIOT; Vitamin B12; Uracil; L-Valine; Calomide; Ala-Ala; H2O; fe3; O2; CO2.
Boundary reactions, cytosol, leaves the system: Biomass; glycogen(n-1); S-Adenosyl-4-methylthio-2-oxobutanoate.
Boundary reactions, extracellular space, enters the system: L-Lysine; NADP; Thiamin; Mn2+; Folate; Nicotinamide ribonucleotide; dATP; L-Tryptophan; GSH; TTP; CoA; 8-Amino-7-oxononanoate; Heme; Cl-; S-Adenosyl-L-methionine; 1,2-Diacyl-sn-glycerol dioctadecanoyl.
Boundary reactions, extracellular space, leaves the system: 7-8-Diaminononanoate.